Reactions with no subsystem in Ligilactobacillus salivarius (part 2 of 2)
Subsystem of Lactobacillus salivarius strain KLA005 (Tjmoutinho/Lactobacillus), a genome-scale metabolic model of Ligilactobacillus salivarius. It holds 280 reactions and 205 genes.

- NAD + D-mannitol-1-phosphate <-> NADH + H+ + D-fructose-6-phosphate in the cytosol. D-Mannitol-1-phosphate:NAD+ 5-oxidoreductase (EC 1.1.1.17), encoded by 1624__SBML_DOTeSBML_DOT__peg_._582 or 1624__SBML_DOTeSBML_DOT__peg_._582.
- D-mannose-6-phosphate <-> D-fructose-6-phosphate in the cytosol. D-mannose-6-phosphate aldose-ketose-isomerase (EC 5.3.1.8), encoded by 1624__SBML_DOTeSBML_DOT__peg_._587.
- D-glucose-6-phosphate <-> D-fructose-6-phosphate in the cytosol. D-glucose-6-phosphate aldose-ketose-isomerase (EC 5.3.1.9), encoded by 1624__SBML_DOTeSBML_DOT__peg_._597.
- H2O + GA1 <-> Galactose + GA2 in the cytosol. Gal-beta1->3GalNAc-beta1->4Gal-beta1->4Glc-beta1->1'Cer galactohydrolase (EC 3.2.1.23), encoded by 1624__SBML_DOTeSBML_DOT__peg_._893.
- ATP + Nucleoside phosphate <-> ADP + NDP in the cytosol. ATP:nucleoside-phosphate phosphotransferase (EC 2.7.4.4), encoded by 1624__SBML_DOTeSBML_DOT__peg_._2011.
- 24 ATP + 24 D-Alanine + Myristoyllipoteichoic acid (n=24), linked, unsubstituted -> 24 PPi + 24 AMP + 50 H+ + Myristoyllipoteichoic acid (n=24), linked, D-alanine substituted in the cytosol. myristoyl-lipoteichoic acid synthesis (n=24), unlinked, D-alanine substituted, encoded by 1624__SBML_DOTeSBML_DOT__peg_._1337.
- L-Serine + Homocysteine <-> H2O + Cystathionine in the cytosol. L-Serine hydro-lyase (adding homocysteine) (EC 4.2.1.22), encoded by 1624__SBML_DOTeSBML_DOT__peg_._33 or 1624__SBML_DOTeSBML_DOT__peg_._33.
- ATP + 1,2-Diacyl-sn-glycerol ditetradec-7-enoyl <-> ADP + 1,2-ditetradec-7-enoyl-sn-glycerol 3-phosphate in the cytosol. diacylglycerol kinase (n-C14:1) (EC 2.7.1.107), encoded by 1624__SBML_DOTeSBML_DOT__peg_._1330.
- CTP + 1,2-ditetradec-7-enoyl-sn-glycerol 3-phosphate <-> PPi + H+ + CDP-1,2-ditetradec-7-enoylglycerol in the cytosol. CDP-diacylglycerol synthetase (n-C14:1) (EC 2.7.7.41), encoded by 1624__SBML_DOTeSBML_DOT__peg_._149.
- H2S2O3 + O-Acetyl-L-serine + trdrd -> Acetate + H+ + Sulfite + L-Cysteine + trdox in the cytosol. O3-acetyl-L-serine:thiosulfate 2-amino-2-carboxyethyltransferase (reducing, L-cysteine-forming) (EC 2.5.1.47, 2.5.1.49), encoded by 1624__SBML_DOTeSBML_DOT__peg_._507.
- NADP + Thiomorpholine 3-carboxylate <-> NADPH + H+ + 3,4-Dehydrothiomorpholine-3-carboxylate in the cytosol. thiomorpholine-3-carboxylate:NADP+ 5,6-oxidoreductase (EC 1.5.1.25), encoded by 1624__SBML_DOTeSBML_DOT__peg_._1536.
- NAD + Thiomorpholine 3-carboxylate <-> NADH + H+ + 3,4-Dehydrothiomorpholine-3-carboxylate in the cytosol. thiomorpholine-3-carboxylate:NAD+ 5,6-oxidoreductase (EC 1.5.1.25), encoded by 1624__SBML_DOTeSBML_DOT__peg_._1536.
- NADH + H+ + 2-Demethylmenaquinone 8 -> NAD + 2-Demethylmenaquinol 8 in the cytosol. quinone reductase (EC 1.6.5.2, 1.6.5.3), encoded by 1624__SBML_DOTeSBML_DOT__peg_._1383 or 1624__SBML_DOTeSBML_DOT__peg_._1771 or 1624__SBML_DOTeSBML_DOT__peg_._951.
- CMP-N-acetylneuraminate + GD1a <-> CMP + H+ + GT1b in the cytosol. rxn03185 (EC 2.4.99.8), encoded by 1624__SBML_DOTeSBML_DOT__peg_._1237.
- NAD + (R)-Mandelate <-> NADH + H+ + Benzoylformate in the cytosol. rxn02687 (EC 1.1.1.379, 1.2.1.-), encoded by 1624__SBML_DOTeSBML_DOT__peg_._176.
- ATP + Volemulose <-> ADP + Sedoheptulose 1-phosphate in the cytosol. ATP:sedoheptulose 1-phosphotransferase (EC 2.7.1.3), encoded by 1624__SBML_DOTeSBML_DOT__peg_._1198.
- NADH + 2 H+ + Riboflavin <-> NAD + Reduced riboflavin in the cytosol. reduced-riboflavin:NAD+ oxidoreductase (EC 1.5.1.30, 1.5.1.41), encoded by 1624__SBML_DOTeSBML_DOT__peg_._1240.
- H+ + ALCTT -> CO2 + ACTN in the cytosol. 2-Acetolactate carboxy-lyase (EC 4.1.1.5), encoded by 1624__SBML_DOTeSBML_DOT__peg_._905.
- NAD + TTP <-> NADP + H+ + dTDP in the cytosol. NAD kinase (dTTP) (EC 2.7.1.23), encoded by 1624__SBML_DOTeSBML_DOT__peg_._701.
- H2O + gly-pro-L -> Glycine + L-Proline in the cytosol. methionyl aminopeptidase, encoded by 1624__SBML_DOTeSBML_DOT__peg_._110 or 1624__SBML_DOTeSBML_DOT__peg_._1830.
- L-Lactate + Ubiquinone-8 -> Pyruvate + Ubiquinol-8 in the cytosol. lactate oxidation (EC 1.1.2.3), encoded by 1624__SBML_DOTeSBML_DOT__peg_._1970 or 1624__SBML_DOTeSBML_DOT__peg_._2082 or 1624__SBML_DOTeSBML_DOT__peg_._668.
- TPP + ALCTT <-> Pyruvate + 2-Hydroxyethyl-ThPP in the cytosol. 2-Acetolactate pyruvate-lyase (carboxylating) (EC 2.2.1.6), encoded by 1624__SBML_DOTeSBML_DOT__peg_._906.
- CO2 + Pyruvate + SHCHC -> 2-Oxoglutarate + H+ + Isochorismate in the cytosol. menaquinone biosynthesis protein-related (EC 2.5.1.64, 4.1.1.71, 4.1.3.-), no gene assigned.
- ATP + 1,2-Diisopentadecanoyl-sn-glycerol <-> ADP + 1,2-diisopentadecanoyl-sn-glycerol 3-phosphate in the cytosol. isopentadecanoyl-Diacylglycerol kinase (EC 2.7.1.107), encoded by 1624__SBML_DOTeSBML_DOT__peg_._1330.
- CTP + 1,2-diisopentadecanoyl-sn-glycerol 3-phosphate <-> PPi + H+ + CDP-1,2-diisopentadecanoylglycerol in the cytosol. isopentadecanoyl-phosphatidate cytidylyltransferase (EC 2.7.7.41), encoded by 1624__SBML_DOTeSBML_DOT__peg_._149.
- H2O + H+ + Biuret <-> CO2 + NH3 + Urea in the cytosol. Biuret amidohydrolase (EC 3.5.1.84), encoded by 1624__SBML_DOTeSBML_DOT__peg_._1971 or 1624__SBML_DOTeSBML_DOT__peg_._881.
- ATP + 1,2-Diacyl-sn-glycerol dioctadec-11-enoyl <-> ADP + 1,2-dioctadec-11-enoyl-sn-glycerol 3-phosphate in the cytosol. diacylglycerol kinase (n-C18:1) (EC 2.7.1.107), encoded by 1624__SBML_DOTeSBML_DOT__peg_._1330.
- CTP + 1,2-dioctadec-11-enoyl-sn-glycerol 3-phosphate <-> PPi + H+ + CDP-1,2-dioctadec-11-enoylglycerol in the cytosol. CDP-diacylglycerol synthetase (n-C18:1) (EC 2.7.7.41), encoded by 1624__SBML_DOTeSBML_DOT__peg_._149.
- ATP + 1,2-Diacyl-sn-glycerol dihexadecanoyl <-> ADP + 1,2-dihexadecanoyl-sn-glycerol 3-phosphate in the cytosol. diacylglycerol kinase (n-C16:0) (EC 2.7.1.107), encoded by 1624__SBML_DOTeSBML_DOT__peg_._1330.
- CTP + 1,2-dihexadecanoyl-sn-glycerol 3-phosphate <-> PPi + H+ + CDP-1,2-dihexadecanoylglycerol in the cytosol. CDP-diacylglycerol synthetase (n-C16:0) (EC 2.7.7.41), encoded by 1624__SBML_DOTeSBML_DOT__peg_._149.
- 24 ATP + 24 D-Alanine + Isopentadecanoyllipoteichoic acid (n=24), linked, unsubstituted -> 24 PPi + 24 AMP + 48 H+ + Isopentadecanoyllipoteichoic acid (n=24), linked, D-alanine substituted in the cytosol. isopentadecanoyl-lipoteichoic acid synthesis (n=24), unlinked, D-alanine substituted, encoded by 1624__SBML_DOTeSBML_DOT__peg_._1337.
- NADH + H+ + 14-methyl-trans-pentadec-2-enoyl-ACP -> NAD + 14-methyl-pentadecanoyl-ACP in the cytosol. 14-methyl-trans-pentadec-2-enoyl-ACP:NAD+ oxidoreductase (A-specific) (EC 1.3.1.0), encoded by 1624__SBML_DOTeSBML_DOT__peg_._1082.
- ATP + NH3 + Undecaprenyl-diphospho-N-acetylmuramoyl-(N-acetylglucosamine)-L-alanyl-D-glutamyl-L-lysyl-D-alanyl-D-alanine -> ADP + Phosphate + H+ + Undecaprenyl-diphospho-N-acetylmuramoyl-(N-acetylglucosamine)-L-alanyl-D-glutaminyl-L-lysyl-D-alanyl-D-alanine in the cytosol. Undecaprenyl-diphospho-N-acetylmuramoyl-(N-acetylglucosamine)- (EC 6.3.1.2), encoded by 1624__SBML_DOTeSBML_DOT__peg_._156.
- NADH + H+ + 10-methyl-trans-undec-2-enoyl-ACP -> NAD + 10-methyl-undecanoyl-ACP in the cytosol. 10-methyl-trans-undec-2-enoyl-ACP:NAD+ oxidoreductase (A-specific) (EC 1.3.1.0), encoded by 1624__SBML_DOTeSBML_DOT__peg_._1082.
- Malonyl-acyl-carrierprotein- + 10-methyl-undecanoyl-ACP -> CO2 + ACP + 12-methyl-3-oxo-tridecanoyl-ACP in the cytosol. 10-methyl-undecanoyl-ACP:malonyl-[acyl-carrier-protein] C-acyltransferase (decarboxylating) (EC 2.3.1.0), encoded by (1624__SBML_DOTeSBML_DOT__peg_._1072 or 1624__SBML_DOTeSBML_DOT__peg_._1635) and 1624__SBML_DOTeSBML_DOT__peg_._1076.
- NADH + H+ + 6-methyl-trans-hept-2-enoyl-ACP -> NAD + 6-methyl-heptanoyl-ACP in the cytosol. 6-methyl-trans-hept-2-enoyl-ACP:NAD+ oxidoreductase (A-specific) (EC 1.3.1.0), encoded by 1624__SBML_DOTeSBML_DOT__peg_._1082.
- Malonyl-acyl-carrierprotein- + 6-methyl-heptanoyl-ACP -> CO2 + ACP + 8-methyl-3-oxo-nonanoyl-ACP in the cytosol. 6-methyl-heptanoyl-ACP:malonyl-[acyl-carrier-protein] C-acyltransferase (decarboxylating) (EC 2.3.1.0), encoded by (1624__SBML_DOTeSBML_DOT__peg_._1072 or 1624__SBML_DOTeSBML_DOT__peg_._1635) and 1624__SBML_DOTeSBML_DOT__peg_._1076.
- H+ + dATP + GMP <-> GDP + dADP in the cytosol. guanylate kinase (GMP:dATP), encoded by 1624__SBML_DOTeSBML_DOT__peg_._2011.
- NAD + 5beta-Cholestane-3alpha,7alpha,26-triol <-> NADH + H+ + 3alpha,7alpha-Dihydroxy-5beta-cholestan-26-al in the cytosol. rxn03282 (EC 1.1.1.1), encoded by 1624__SBML_DOTeSBML_DOT__peg_._1474 or 1624__SBML_DOTeSBML_DOT__peg_._2216 or 1624__SBML_DOTeSBML_DOT__peg_._504.
- -> RNA transcription in the cytosol. RNA transcription, encoded by 1624__SBML_DOTeSBML_DOT__peg_._1188 and 1624__SBML_DOTeSBML_DOT__peg_._1189 and 1624__SBML_DOTeSBML_DOT__peg_._1316 and 1624__SBML_DOTeSBML_DOT__peg_._1425 and 1624__SBML_DOTeSBML_DOT__peg_._144 and 1624__SBML_DOTeSBML_DOT__peg_._16 and 1624__SBML_DOTeSBML_DOT__peg_._17 and 1624__SBML_DOTeSBML_DOT__peg_._1995 and 1624__SBML_DOTeSBML_DOT__peg_._2109.
- alpha-D-Hexose 1-phosphate <-> alpha-D-Hexose 6-phosphate in the cytosol. alpha-D-Hexose 1-phosphate 1,6-phosphomutase (EC 5.4.2.2), encoded by 1624__SBML_DOTeSBML_DOT__peg_._399.
- Acetyl-CoA + Maltose -> CoA + Acetyl-maltose in the cytosol. Acetyl-CoA:maltose O-acetyltransferase (EC 2.3.1.79), encoded by 1624__SBML_DOTeSBML_DOT__peg_._1307.
- 24 ATP + 24 D-Alanine + Isotetradecanoyllipoteichoic acid (n=24), linked, unsubstituted -> 24 PPi + 24 AMP + 48 H+ + Isotetradecanoyllipoteichoic acid (n=24), linked, D-alanine substituted in the cytosol. isotetradecanoyl-lipoteichoic acid synthesis (n=24), unlinked, D-alanine substituted, encoded by 1624__SBML_DOTeSBML_DOT__peg_._1337.
- H2O + Ala-Leu -> L-Alanine + L-Leucine in the cytosol. aminopeptidase (EC 3.4.13.18), encoded by 1624__SBML_DOTeSBML_DOT__peg_._110 or 1624__SBML_DOTeSBML_DOT__peg_._1830.
- NAD + Secondary alcohol <-> NADH + H+ + Ketone in the cytosol. Secondary_alcohol:NAD+ oxidoreductase (EC 1.1.1.1), encoded by 1624__SBML_DOTeSBML_DOT__peg_._1474 or 1624__SBML_DOTeSBML_DOT__peg_._2216 or 1624__SBML_DOTeSBML_DOT__peg_._504.
- 24 UDP-glucose + Myristoyllipoteichoic acid (n=24), linked, unsubstituted <-> 24 UDP + Myristoyllipoteichoic acid (n=24), linked, glucose substituted in the cytosol. myristoyl-lipoteichoic acid synthesis (n=24), linked, glucose substituted (EC 2.4.1.52), encoded by 1624__SBML_DOTeSBML_DOT__peg_._1206.
- -> Protein biosynthesis in the cytosol. Protein biosynthesis, encoded by (1624__SBML_DOTeSBML_DOT__peg_._1226 or 1624__SBML_DOTeSBML_DOT__peg_._375) and (1624__SBML_DOTeSBML_DOT__peg_._1386 or 1624__SBML_DOTeSBML_DOT__peg_._2122) and 1624__SBML_DOTeSBML_DOT__peg_._1062 and 1624__SBML_DOTeSBML_DOT__peg_._1185 and 1624__SBML_DOTeSBML_DOT__peg_._1186 and 1624__SBML_DOTeSBML_DOT__peg_._1269 and 1624__SBML_DOTeSBML_DOT__peg_._1271 and 1624__SBML_DOTeSBML_DOT__peg_._1313 and 1624__SBML_DOTeSBML_DOT__peg_._1314 and 1624__SBML_DOTeSBML_DOT__peg_._1406 and 1624__SBML_DOTeSBML_DOT__peg_._1426 and 1624__SBML_DOTeSBML_DOT__peg_._1433 and 1624__SBML_DOTeSBML_DOT__peg_._1435 and 1624__SBML_DOTeSBML_DOT__peg_._1458 and 1624__SBML_DOTeSBML_DOT__peg_._1460 and 1624__SBML_DOTeSBML_DOT__peg_._1461 and 1624__SBML_DOTeSBML_DOT__peg_._1471 and 1624__SBML_DOTeSBML_DOT__peg_._1530 and 1624__SBML_DOTeSBML_DOT__peg_._1751 and 1624__SBML_DOTeSBML_DOT__peg_._1752 and 1624__SBML_DOTeSBML_DOT__peg_._1787 and 1624__SBML_DOTeSBML_DOT__peg_._1818 and 1624__SBML_DOTeSBML_DOT__peg_._1823 and 1624__SBML_DOTeSBML_DOT__peg_._1922 and 1624__SBML_DOTeSBML_DOT__peg_._1982 and 1624__SBML_DOTeSBML_DOT__peg_._1983 and 1624__SBML_DOTeSBML_DOT__peg_._1984 and 1624__SBML_DOTeSBML_DOT__peg_._1990 and 1624__SBML_DOTeSBML_DOT__peg_._2001 and 1624__SBML_DOTeSBML_DOT__peg_._2007 and 1624__SBML_DOTeSBML_DOT__peg_._2070 and 1624__SBML_DOTeSBML_DOT__peg_._2075 and 1624__SBML_DOTeSBML_DOT__peg_._2085 and 1624__SBML_DOTeSBML_DOT__peg_._2102 and 1624__SBML_DOTeSBML_DOT__peg_._2103 and 1624__SBML_DOTeSBML_DOT__peg_._2108 and 1624__SBML_DOTeSBML_DOT__peg_._2110 and 1624__SBML_DOTeSBML_DOT__peg_._2111 and 1624__SBML_DOTeSBML_DOT__peg_._2112 and 1624__SBML_DOTeSBML_DOT__peg_._2116 and 1624__SBML_DOTeSBML_DOT__peg_._2117 and 1624__SBML_DOTeSBML_DOT__peg_._2118 and 1624__SBML_DOTeSBML_DOT__peg_._2119 and 1624__SBML_DOTeSBML_DOT__peg_._2120 and 1624__SBML_DOTeSBML_DOT__peg_._2121 and 1624__SBML_DOTeSBML_DOT__peg_._2123 and 1624__SBML_DOTeSBML_DOT__peg_._2124 and 1624__SBML_DOTeSBML_DOT__peg_._2125 and 1624__SBML_DOTeSBML_DOT__peg_._2126 and 1624__SBML_DOTeSBML_DOT__peg_._2127 and 1624__SBML_DOTeSBML_DOT__peg_._2128 and 1624__SBML_DOTeSBML_DOT__peg_._2129 and 1624__SBML_DOTeSBML_DOT__peg_._2130 and 1624__SBML_DOTeSBML_DOT__peg_._2131 and 1624__SBML_DOTeSBML_DOT__peg_._2132 and 1624__SBML_DOTeSBML_DOT__peg_._2133 and 1624__SBML_DOTeSBML_DOT__peg_._2134 and 1624__SBML_DOTeSBML_DOT__peg_._2135 and 1624__SBML_DOTeSBML_DOT__peg_._2136 and 1624__SBML_DOTeSBML_DOT__peg_._241 and 1624__SBML_DOTeSBML_DOT__peg_._242 and 1624__SBML_DOTeSBML_DOT__peg_._370 and 1624__SBML_DOTeSBML_DOT__peg_._371 and 1624__SBML_DOTeSBML_DOT__peg_._451 and 1624__SBML_DOTeSBML_DOT__peg_._463 and 1624__SBML_DOTeSBML_DOT__peg_._474 and 1624__SBML_DOTeSBML_DOT__peg_._656 and 1624__SBML_DOTeSBML_DOT__peg_._664 and 1624__SBML_DOTeSBML_DOT__peg_._758 and 1624__SBML_DOTeSBML_DOT__peg_._811 and 1624__SBML_DOTeSBML_DOT__peg_._812 and 1624__SBML_DOTeSBML_DOT__peg_._861 and 1624__SBML_DOTeSBML_DOT__peg_._862 and 1624__SBML_DOTeSBML_DOT__peg_._863 and 1624__SBML_DOTeSBML_DOT__peg_._903.
- ATP + 1,2-Diisohexadecanoyl-sn-glycerol <-> ADP + 1,2-diisohexadecanoyl-sn-glycerol 3-phosphate in the cytosol. isohexadecanoyl-Diacylglycerol kinase (EC 2.7.1.107), encoded by 1624__SBML_DOTeSBML_DOT__peg_._1330.
- CTP + 1,2-diisohexadecanoyl-sn-glycerol 3-phosphate <-> PPi + H+ + CDP-1,2-diisohexadecanoylglycerol in the cytosol. isohexadecanoyl-phosphatidate cytidylyltransferase (EC 2.7.7.41), encoded by 1624__SBML_DOTeSBML_DOT__peg_._149.
- 24 ATP + 24 D-Alanine + Palmitoyllipoteichoic acid (n=24), linked, unsubstituted -> 24 PPi + 24 AMP + 48 H+ + Palmitoyllipoteichoic acid (n=24), linked, D-alanine substituted in the cytosol. palmitoyl-lipoteichoic acid synthesis (n=24), unlinked, D-alanine substituted, encoded by 1624__SBML_DOTeSBML_DOT__peg_._1337.
- 24 ATP + 24 D-Alanine + Isohexadecanoyllipoteichoic acid (n=24), linked, unsubstituted -> 24 PPi + 24 AMP + 48 H+ + Isohexadecanoyllipoteichoic acid (n=24), linked, D-alanine substituted in the cytosol. isohexadecanoyl-lipoteichoic acid synthesis (n=24), unlinked, D-alanine substituted, encoded by 1624__SBML_DOTeSBML_DOT__peg_._1337.
- 24 UDP-glucose + Anteisopentadecanoyllipoteichoic acid (n=24), linked, unsubstituted <-> 24 UDP + Anteisopentadecanoyllipoteichoic acid (n=24), linked, glucose substituted in the cytosol. anteisopentadecanoyl-lipoteichoic acid synthesis (n=24), linked, glucose substituted (EC 2.4.1.52), encoded by 1624__SBML_DOTeSBML_DOT__peg_._1206.
- UDP-glucosamine <-> UDP-galactosamine in the cytosol. UDPglucosamine 4-epimerase (EC 5.1.3.16), encoded by 1624__SBML_DOTeSBML_DOT__peg_._1034 or 1624__SBML_DOTeSBML_DOT__peg_._1714 or 1624__SBML_DOTeSBML_DOT__peg_._898.
- H2O + 1,3-Bisphospho-D-glycerate -> Phosphate + H+ + 3-Phosphoglycerate in the cytosol. 3-Phospho-D-glyceroyl phosphate phosphohydrolase (EC 3.6.1.7), encoded by 1624__SBML_DOTeSBML_DOT__peg_._1248.
- H2O + Arbutin-6P <-> D-glucose-6-phosphate + Quinol in the cytosol. Arbutin 6-phosphate glucohydrolase (EC 3.2.1.86), encoded by 1624__SBML_DOTeSBML_DOT__peg_._2027.
- H2O + Salicin-6P -> D-glucose-6-phosphate + Saligenin in the cytosol. 6-phospho-beta-glucosidase, encoded by 1624__SBML_DOTeSBML_DOT__peg_._2027.
- ATP + Phycite <-> ADP + D-Erythritol 4-phosphate in the cytosol. ATP:erythritol 4-phosphotransferase (EC 2.7.1.27), encoded by 1624__SBML_DOTeSBML_DOT__peg_._976.
- hexadecanoyl-acp + Malonyl-acyl-carrierprotein- -> CO2 + ACP + 3-Oxooctodecanoyl-ACP in the cytosol. 3-Oxooctodecanoyl-ACP:malonyl-[acyl-carrier-protein] C-acyltransferase (decarboxylating) (EC 2.3.1.0), encoded by (1624__SBML_DOTeSBML_DOT__peg_._1072 or 1624__SBML_DOTeSBML_DOT__peg_._1635) and 1624__SBML_DOTeSBML_DOT__peg_._1076.
- H2O + 5-Hydroxyisourate -> CO2 + H+ + (R)-Allantoin in the cytosol. rxn04132, no gene assigned.
- ATP + Viomycin <-> ADP + H+ + O-Phosphoviomycin in the cytosol. ATP:viomycin O-phosphotransferase (EC 2.7.1.103), encoded by 1624__SBML_DOTeSBML_DOT__peg_._1330.
- ATP + 1,2-Dianteisopentadecanoyl-sn-glycerol <-> ADP + 1,2-dianteisopentadecanoyl-sn-glycerol 3-phosphate in the cytosol. anteisopentadecanoyl-Diacylglycerol kinase (EC 2.7.1.107), encoded by 1624__SBML_DOTeSBML_DOT__peg_._1330.
- CTP + 1,2-dianteisopentadecanoyl-sn-glycerol 3-phosphate <-> PPi + H+ + CDP-1,2-dianteisopentadecanoylglycerol in the cytosol. anteisopentadecanoyl-phosphatidate cytidylyltransferase (EC 2.7.7.41), encoded by 1624__SBML_DOTeSBML_DOT__peg_._149.
- 24 ATP + 24 D-Alanine + Anteisopentadecanoyllipoteichoic acid (n=24), linked, unsubstituted -> 24 PPi + 24 AMP + 47 H+ + Anteisopentadecanoyllipoteichoic acid (n=24), linked, D-alanine substituted in the cytosol. anteisopentadecanoyl-lipoteichoic acid synthesis (n=24), unlinked, D-alanine substituted, encoded by 1624__SBML_DOTeSBML_DOT__peg_._1337.
- ATP + Protein histidine <-> ADP + H+ + Protein N-pros-phosphohistidine in the cytosol. ATP:protein-L-histidine N(pi)-phosphotransferase (EC 2.7.13.1), encoded by 1624__SBML_DOTeSBML_DOT__peg_._1410 or 1624__SBML_DOTeSBML_DOT__peg_._720.
- L-Serine + Selenohomocysteine <-> H2O + Selenocystathionine in the cytosol. L-Serine hydro-lyase (adding homocysteine) (EC 4.2.1.22), encoded by 1624__SBML_DOTeSBML_DOT__peg_._33.
- 24 UDP-glucose + Isotetradecanoyllipoteichoic acid (n=24), linked, unsubstituted <-> 24 UDP + Isotetradecanoyllipoteichoic acid (n=24), linked, glucose substituted in the cytosol. isotetradecanoyl-lipoteichoic acid synthesis (n=24), linked, glucose substituted (EC 2.4.1.52), encoded by 1624__SBML_DOTeSBML_DOT__peg_._1206.
- CMP-N-acetylneuraminate + GM2 <-> CMP + H+ + GD2 in the cytosol. rxn06750 (EC 2.4.99.8), encoded by 1624__SBML_DOTeSBML_DOT__peg_._1237.
- NADH + H+ + 4-methyl-trans-pent-2-enoyl-ACP -> NAD + 4-methyl-pentanoyl-ACP in the cytosol. 4-methyl-trans-pent-2-enoyl-ACP:NAD+ oxidoreductase (A-specific) (EC 1.3.1.0), encoded by 1624__SBML_DOTeSBML_DOT__peg_._1082.
- Malonyl-acyl-carrierprotein- + 4-methyl-pentanoyl-ACP -> CO2 + ACP + 6-methyl-3-oxo-heptanoyl-ACP in the cytosol. 4-methyl-pentanoyl-ACP:malonyl-[acyl-carrier-protein] C-acyltransferase (decarboxylating) (EC 2.3.1.0), encoded by (1624__SBML_DOTeSBML_DOT__peg_._1072 or 1624__SBML_DOTeSBML_DOT__peg_._1635) and 1624__SBML_DOTeSBML_DOT__peg_._1076.
- NADH + H+ + 12-methyl-trans-tridec-2-enoyl-ACP -> NAD + 12-methyl-tridecanoyl-ACP in the cytosol. 12-methyl-trans-tridec-2-enoyl-ACP:NAD+ oxidoreductase (A-specific) (EC 1.3.1.0), encoded by 1624__SBML_DOTeSBML_DOT__peg_._1082.
- Malonyl-acyl-carrierprotein- + 12-methyl-tridecanoyl-ACP -> CO2 + ACP + 14-methyl-3-oxo-pentadecanoyl-ACP in the cytosol. 12-methyl-tridecanoyl-ACP:malonyl-[acyl-carrier-protein] C-acyltransferase (decarboxylating) (EC 2.3.1.0), encoded by (1624__SBML_DOTeSBML_DOT__peg_._1072 or 1624__SBML_DOTeSBML_DOT__peg_._1635) and 1624__SBML_DOTeSBML_DOT__peg_._1076.
- Protein serine <-> [Protein]-D-serine in the cytosol. [Protein]-L-serine epimerase (EC 5.1.1.16), encoded by 1624__SBML_DOTeSBML_DOT__peg_._217.
- CMP-N-acetylneuraminate + alpha-N-Acetylneuraminyl-2,3-beta-D-galactosyl-R <-> CMP + H+ + alpha-N-Acetylneuraminyl-2,8-alpha-N-acetylneuraminyl-2,3-beta-D- galactosyl-R in the cytosol. CMP-N-acetylneuraminate:alpha-N-acetylneuraminyl-2,3-beta-D-galactoside alpha-2,8-N-acetylneuraminyltransferase (EC 2.4.99.8), encoded by 1624__SBML_DOTeSBML_DOT__peg_._1237.
- H2O + S-Methyl-3-phospho-1-thio-D-glycerate <-> Phosphate + H+ + S-Methyl-1-thio-D-glycerate in the cytosol. S-Methyl-3-phospho-1-thio-D-glycerate phosphohydrolase (EC 3.1.3.14), encoded by 1624__SBML_DOTeSBML_DOT__peg_._1538.
- 24 UDP-glucose + Isohexadecanoyllipoteichoic acid (n=24), linked, unsubstituted <-> 24 UDP + Isohexadecanoyllipoteichoic acid (n=24), linked, glucose substituted in the cytosol. isohexadecanoyl-lipoteichoic acid synthesis (n=24), linked, glucose substituted (EC 2.4.1.52), encoded by 1624__SBML_DOTeSBML_DOT__peg_._1206.
- 3-Lysolecithin <-> 2-Lysolecithin in the cytosol. Lysolecithin 2,3-acylmutase (EC 5.4.1.1), encoded by 1624__SBML_DOTeSBML_DOT__peg_._314 or 1624__SBML_DOTeSBML_DOT__peg_._842.
- NAD + 3-Hydroxyisobutyrate <-> NADH + H+ + 3-Oxo-2-methylpropanoate in the cytosol. 3-Hydroxy-2-methylpropanoate:NAD+ oxidoreductase (EC 1.1.1.31), encoded by 1624__SBML_DOTeSBML_DOT__peg_._949.
- NAD + Dihydrolipoamide <-> NADH + H+ + Lipoamide in the cytosol. Dihydrolipoamide:NAD+ oxidoreductase (EC 1.8.1.4), encoded by 1624__SBML_DOTeSBML_DOT__peg_._936 or 1624__SBML_DOTeSBML_DOT__peg_._726.
- ATP + 1,2-Diacyl-sn-glycerol didodecanoyl <-> ADP + 1,2-didodecanoyl-sn-glycerol 3-phosphate in the cytosol. diacylglycerol kinase (n-C12:0) (EC 2.7.1.107), encoded by 1624__SBML_DOTeSBML_DOT__peg_._1330.
- CTP + 1,2-didodecanoyl-sn-glycerol 3-phosphate <-> PPi + H+ + CDP-1,2-didodecanoylglycerol in the cytosol. CDP-diacylglycerol synthetase (n-C12:0) (EC 2.7.7.41), encoded by 1624__SBML_DOTeSBML_DOT__peg_._149.
- H2O + cellobiose 6-phoshate -> D-Glucose + D-glucose-6-phosphate in the cytosol. 6-phospho-beta-D-glucosyl-(1->4)-D-glucose 6-phosphoglucohydrolase (EC 3.2.1.86), encoded by 1624__SBML_DOTeSBML_DOT__peg_._2027 or 1624__SBML_DOTeSBML_DOT__peg_._2027.
- NADH + H+ + 8-methyl-trans-non-2-enoyl-ACP -> NAD + 8-methyl-nonanoyl-ACP in the cytosol. 8-methyl-trans-non-2-enoyl-ACP:NAD+ oxidoreductase (A-specific) (EC 1.3.1.0), encoded by 1624__SBML_DOTeSBML_DOT__peg_._1082.
- Malonyl-acyl-carrierprotein- + 8-methyl-nonanoyl-ACP -> CO2 + ACP + 10-methyl-3-oxo-undecanoyl-ACP in the cytosol. 8-methyl-nonanoyl-ACP:malonyl-[acyl-carrier-protein] C-acyltransferase (decarboxylating) (EC 2.3.1.0), encoded by (1624__SBML_DOTeSBML_DOT__peg_._1072 or 1624__SBML_DOTeSBML_DOT__peg_._1635) and 1624__SBML_DOTeSBML_DOT__peg_._1076.
- ATP + NH3 + Undecaprenyl-diphospho-N-acetylmuramoyl--N-acetylglucosamine-L-ala-D-glu-meso-2-6-diaminopimeloyl-D-ala-D-ala -> ADP + Phosphate + H+ + Undecaprenyl-diphospho-N-acetylmuramoyl-(N-acetylglucosamine)-L-alanyl-D-glutaminyl-meso-2,6-diaminopimeloyl-D-alanyl-D-alanine in the cytosol. Undecaprenyl-diphospho-N-acetylmuramoyl-(N-acetylglucosamine)- (EC 6.3.1.2), encoded by 1624__SBML_DOTeSBML_DOT__peg_._156.
- AMP + Triphosphate <-> ADP + PPi in the cytosol. adenylate kinase (Inorganic triphosphate), encoded by 1624__SBML_DOTeSBML_DOT__peg_._2114.
- H2O + 5-Hydroxyisourate -> CO2 + H+ + Allantoin in the cytosol. rxn04133, no gene assigned.
- H2O + Acetamide -> NH3 + Acetate in the cytosol. Acetamide amidohydrolase (EC 3.5.1.4), encoded by 1624__SBML_DOTeSBML_DOT__peg_._1908.
- H2O2 + trdrd -> 2 H2O + trdox in the cytosol. hydrogen peroxide reductase (thioredoxin) (EC 1.11.1.-), encoded by Thioredoxin or Thioredoxin.
- NADH + H+ + trans-Octodec-2-enoyl-ACP -> NAD + Octodecanoyl-ACP in the cytosol. trans-Octodec-2-enoyl-ACP:NAD+ oxidoreductase (A-specific) (EC 1.3.1.0), encoded by 1624__SBML_DOTeSBML_DOT__peg_._1082.
- ATP + 1,2-Diisotetradecanoyl-sn-glycerol <-> ADP + 1,2-diisotetradecanoyl-sn-glycerol 3-phosphate in the cytosol. isotetradecanoyl-Diacylglycerol kinase (EC 2.7.1.107), encoded by 1624__SBML_DOTeSBML_DOT__peg_._1330.
- CTP + 1,2-diisotetradecanoyl-sn-glycerol 3-phosphate <-> PPi + H+ + CDP-1,2-diisotetradecanoylglycerol in the cytosol. isotetradecanoyl-phosphatidate cytidylyltransferase (EC 2.7.7.41), encoded by 1624__SBML_DOTeSBML_DOT__peg_._149.
- CMP-N-acetylneuraminate + GM1 <-> CMP + H+ + GD1b in the cytosol. rxn06759 (EC 2.4.99.8), encoded by 1624__SBML_DOTeSBML_DOT__peg_._1237.
- ATP + 1,2-Diacyl-sn-glycerol ditetradecanoyl <-> ADP + 1,2-ditetradecanoyl-sn-glycerol 3-phosphate in the cytosol. diacylglycerol kinase (n-C14:0) (EC 2.7.1.107), encoded by 1624__SBML_DOTeSBML_DOT__peg_._1330.
- CTP + 1,2-ditetradecanoyl-sn-glycerol 3-phosphate <-> PPi + H+ + CDP-1,2-ditetradecanoylglycerol in the cytosol. CDP-diacylglycerol synthetase (n-C14:0) (EC 2.7.7.41), encoded by 1624__SBML_DOTeSBML_DOT__peg_._149.
- 2-Dehydropantoate <-> Formaldehyde + 3-Methyl-2-oxobutanoate in the cytosol. 2-dehydropantoate formaldehyde-lyase (3-methyl-2-oxobutanoate-forming) (EC 2.1.2.11, 4.1.2.12), encoded by 1624__SBML_DOTeSBML_DOT__peg_._1950.
- NAD + Formaldehyde + Mycothiol <-> NADH + H+ + S-Formylmycothiol in the cytosol. formaldehyde:NAD+ oxidoreductase (mycothiol-formylating) (EC 1.2.1.-, 1.2.1.66), encoded by 1624__SBML_DOTeSBML_DOT__peg_._176.
- ATP + 1,2-Diacyl-sn-glycerol dihexadec-9-enoyl <-> ADP + 1,2-dihexadec-9-enoyl-sn-glycerol 3-phosphate in the cytosol. diacylglycerol kinase (n-C16:1) (EC 2.7.1.107), encoded by 1624__SBML_DOTeSBML_DOT__peg_._1330.
- CTP + 1,2-dihexadec-9-enoyl-sn-glycerol 3-phosphate <-> PPi + H+ + CDP-1,2-dihexadec-9-enoylglycerol in the cytosol. CDP-diacylglycerol synthetase (n-C16:1) (EC 2.7.7.41), encoded by 1624__SBML_DOTeSBML_DOT__peg_._149.
- H2O + Adenosine 3-5-bisphosphate -> Phosphate + AMP in the cytosol. Adenosine 3',5'-bisphosphate 3'-phosphohydrolase (EC 3.1.3.7), no gene assigned.
- UDP-glucose + 1,2-Diacyl-sn-glycerol dioctadecanoyl -> UDP + Monoglucosyl-1,2 distearoylglycerol in the cytosol. stearoyl-UDP-glucosyltransferase (monoglucosyl), no gene assigned.
- UDP-glucose + Monoglucosyl-1,2 distearoylglycerol -> UDP + Diglucosyl-1,2 distearoylglycerol in the cytosol. stearoyl-UDP-glucosyltransferase (diglucosyl), no gene assigned.
- 24 CDPglycerol + Diglucosyl-1,2 distearoylglycerol -> 24 CMP + 24 H+ + Stearoyllipoteichoic acid (n=24), linked, unsubstituted in the cytosol. stearoyl-lipoteichoic acid synthesis (n=24), linked, unsubstituted (EC 2.7.8.12), no gene assigned.
- 24 UDP-glucose + Stearoyllipoteichoic acid (n=24), linked, unsubstituted <-> 24 UDP + Stearoyllipoteichoic acid (n=24), linked, glucose substituted in the cytosol. stearoyl-lipoteichoic acid synthesis (n=24), linked, glucose substituted (EC 2.4.1.52), encoded by 1624__SBML_DOTeSBML_DOT__peg_._1206.
- 24 ATP + 24 D-Alanine + Stearoyllipoteichoic acid (n=24), linked, unsubstituted -> 24 PPi + 24 AMP + 48 H+ + Stearoyllipoteichoic acid (n=24), linked, D-alanine substituted in the cytosol. stearoyl-lipoteichoic acid synthesis (n=24), unlinked, D-alanine substituted, encoded by 1624__SBML_DOTeSBML_DOT__peg_._1337.
- 24 UDP-N-acetylglucosamine + Stearoyllipoteichoic acid (n=24), linked, unsubstituted -> 24 UDP + Stearoyllipoteichoic acid (n=24), linked, N-acetyl-D-glucosamine in the cytosol. stearoyl-lipoteichoic acid synthesis (n=24), linked, N-acetylglucosamine substituted (EC 2.7.8.-), no gene assigned.
- 45 CDPglycerol + N-Acetyl-beta-D-mannosaminyl-1,4-N-acetyl-D- glucosaminyldiphosphoundecaprenol -> 45 CMP + 45 H+ + Prenol-45n teichoic acid in the cytosol. CDP-glycerol:poly(glycerophosphate) glycerophosphotransferase (EC 2.7.8.12), no gene assigned.
- 45 UDP-glucose + Prenol-45n teichoic acid <-> 45 UDP + Prenol-45n teichoic acid-glucose substituted in the cytosol. Poly(glycerol-phosphate) alpha-glucosyltransferase (EC 2.4.1.52), encoded by 1624__SBML_DOTeSBML_DOT__peg_._1206.
- 45 ATP + 45 D-Alanine + Prenol-45n teichoic acid -> 45 PPi + 45 AMP + 90 H+ + Prenol-45n teichoic acid-alanine substituted in the cytosol. D-alanine-poly(phosphoribitol) ligase (EC 6.1.1.13), encoded by 1624__SBML_DOTeSBML_DOT__peg_._1334 and 1624__SBML_DOTeSBML_DOT__peg_._1335 and 1624__SBML_DOTeSBML_DOT__peg_._1337.
- UDP-glucose + 1,2-Dianteisoheptadecanoyl-sn-glycerol -> UDP + Monoglucosyl-1,2 dianteisoheptadecanoylglycerol in the cytosol. anteisoheptadecanoyl-UDP-glucosyltransferase (monoglucosyl), no gene assigned.
- UDP-glucose + Monoglucosyl-1,2 dianteisoheptadecanoylglycerol -> UDP + Diglucosyl-1,2 dianteisoheptadecanoylglycerol in the cytosol. anteisoheptadecanoyl-UDP-glucosyltransferase (diglucosyl), no gene assigned.
- 24 CDPglycerol + Diglucosyl-1,2 dianteisoheptadecanoylglycerol -> 24 CMP + 24 H+ + Anteisoheptadecanoyllipoteichoic acid (n=24), linked, unsubstituted in the cytosol. anteisoheptadecanoyl-lipoteichoic acid synthesis (n=24), linked, unsubstituted (EC 2.7.8.12), no gene assigned.
- 24 UDP-glucose + Anteisoheptadecanoyllipoteichoic acid (n=24), linked, unsubstituted <-> 24 UDP + Anteisoheptadecanoyllipoteichoic acid (n=24), linked, glucose substituted in the cytosol. anteisoheptadecanoyl-lipoteichoic acid synthesis (n=24), linked, glucose substituted (EC 2.4.1.52), encoded by 1624__SBML_DOTeSBML_DOT__peg_._1206.
- 24 ATP + 24 D-Alanine + Anteisoheptadecanoyllipoteichoic acid (n=24), linked, unsubstituted -> 24 PPi + 24 AMP + 48 H+ + Anteisoheptadecanoyllipoteichoic acid (n=24), linked, D-alanine substituted in the cytosol. anteisoheptadecanoyl-lipoteichoic acid synthesis (n=24), unlinked, D-alanine substituted, encoded by 1624__SBML_DOTeSBML_DOT__peg_._1337.
- 24 UDP-N-acetylglucosamine + Anteisoheptadecanoyllipoteichoic acid (n=24), linked, unsubstituted -> 24 UDP + Anteisoheptadecanoyllipoteichoic acid (n=24), linked, N-acetyl-D-glucosamine in the cytosol. anteisoheptadecanoyl-lipoteichoic acid synthesis (n=24), linked, N-acetylglucosamine substituted (EC 2.7.8.-), no gene assigned.
- UDP-glucose + 1,2-Diisoheptadecanoyl-sn-glycerol -> UDP + Monoglucosyl-1,2 diisoheptadecanoylglycerol in the cytosol. isoheptadecanoyl-UDP-glucosyltransferase (monoglucosyl), no gene assigned.
- UDP-glucose + Monoglucosyl-1,2 diisoheptadecanoylglycerol -> UDP + Diglucosyl-1,2 diisoheptadecanoylglycerol in the cytosol. isoheptadecanoyl-UDP-glucosyltransferase (diglucosyl), no gene assigned.
- 24 CDPglycerol + Diglucosyl-1,2 diisoheptadecanoylglycerol -> 24 CMP + 24 H+ + Isoheptadecanoyllipoteichoic acid (n=24), linked, unsubstituted in the cytosol. isoheptadecanoyl-lipoteichoic acid synthesis (n=24), linked, unsubstituted (EC 2.7.8.12), no gene assigned.
- 24 UDP-glucose + Isoheptadecanoyllipoteichoic acid (n=24), linked, unsubstituted <-> 24 UDP + Isoheptadecanoyllipoteichoic acid (n=24), linked, glucose substituted in the cytosol. isoheptadecanoyl-lipoteichoic acid synthesis (n=24), linked, glucose substituted (EC 2.4.1.52), encoded by 1624__SBML_DOTeSBML_DOT__peg_._1206.
- 24 ATP + 24 D-Alanine + Isoheptadecanoyllipoteichoic acid (n=24), linked, unsubstituted -> 24 PPi + 24 AMP + 48 H+ + Isoheptadecanoyllipoteichoic acid (n=24), linked, D-alanine substituted in the cytosol. isoheptadecanoyl-lipoteichoic acid synthesis (n=24), unlinked, D-alanine substituted, encoded by 1624__SBML_DOTeSBML_DOT__peg_._1337.
- 24 UDP-N-acetylglucosamine + Isoheptadecanoyllipoteichoic acid (n=24), linked, unsubstituted -> 24 UDP + Isoheptadecanoyllipoteichoic acid (n=24), linked, N-acetyl-D-glucosamine in the cytosol. isoheptadecanoyl-lipoteichoic acid synthesis (n=24), linked, N-acetylglucosamine substituted (EC 2.7.8.-), no gene assigned.
- H2O + 30 UDP-glucose + 30 UDP-N-acetyl-D-galactosamine -> 30 UDP + 30 H+ + 30 UMP + tcam in the cytosol. TECA4S, no gene assigned.
- O2 + 2-Octaprenyl-6-methoxyphenol -> H2O + 2-Octaprenyl-6-methoxy-1,4-benzoquinone in the cytosol. 2-octaprenyl-6-methoxyphenol hydroxylase, no gene assigned.
- O2 + 2 2-Octaprenylphenol -> 2 2-Octaprenyl-6-hydroxyphenol in the cytosol. 2-octaprenylphenol hydroxylase, no gene assigned.
- H+ + ocdca + Glycerophosphoglycerol -> H2O + 1-Acyl-sn-glycero-3-phosphoglycerol octadecanoyl in the cytosol. Lysophospholipase L1 (2-acylglycerophosphoglycerol, n-C18:0) (periplasm) (EC 3.1.1.5), no gene assigned.
- H+ + ocdca + 1-Acyl-sn-glycero-3-phosphoglycerol octadecanoyl -> H2O + Phosphatidylglycerol dioctadecanoyl in the cytosol. Phospholipase A2 (phosphatidylglycerol, n-C18:0) (periplasm) (EC 3.1.1.4), no gene assigned.
- 2 Phosphatidylglycerol dioctadecanoyl -> Glycerol + Stearoylcardiolipin (B. subtilis) in the cytosol. stearoyl-cardiolipin synthase, no gene assigned.
- H2O + NAD + Squalene 2,3-oxide -> NADH + O2 + H+ + Supraene in the cytosol. Squalene epoxidase, endoplasmic reticular (NAD), no gene assigned.
- 2 H2O + 2 Tiglyl-CoA -> O2 + 2 2-Methylbutyryl-CoA in the cytosol. (S)-2-methylbutanoyl-CoA:oxygen 2,3-oxidoreductase (EC 1.3.99.2), no gene assigned.
- H+ + Glycerophosphoethanolamine + ocdca -> H2O + 2-Acyl-sn-glycero-3-phosphoethanolamine (n-C18:0) in the cytosol. Lysophospholipase L2 (2-acylglycerophosphoethanolamine, n-C18:0) (EC 3.1.1.5), no gene assigned.
- H+ + ocdca + 2-Acyl-sn-glycero-3-phosphoethanolamine (n-C18:0) -> H2O + phosphatidylethanolamine dioctadecanoyl in the cytosol. Phospholipase A1 (phosphatidylethanolamine, n-C18:0) (periplasm) (EC 3.1.1.32), no gene assigned.
- ATP + H2CO3 + Holo-[carboxylase] <-> ADP + Phosphate + H+ + Carboxybiotin-carboxyl-carrier protein in the cytosol. biotin-carboxyl-carrier-protein:carbon-dioxide ligase (ADP-forming) (EC 6.3.4.14), encoded by 1624__SBML_DOTeSBML_DOT__peg_._1077 and 1624__SBML_DOTeSBML_DOT__peg_._1079 and 1624__SBML_DOTeSBML_DOT__peg_._190.
- Acetyl-CoA + Carboxybiotin-carboxyl-carrier protein -> Malonyl-CoA + Holo-[carboxylase] in the cytosol. Acetyl-CoA:carbon-dioxide ligase (ADP-forming) (EC 6.4.1.2), encoded by 1624__SBML_DOTeSBML_DOT__peg_._1080 and 1624__SBML_DOTeSBML_DOT__peg_._1081.
- NADH + H+ + Menaquinone 8 -> NAD + Menaquinol 8 in the cytosol. NADH dehydrogenase (menaquinone-8 & 0 protons) (EC 1.6.5.3), encoded by 1624__SBML_DOTeSBML_DOT__peg_._1383 or 1624__SBML_DOTeSBML_DOT__peg_._1771 or 1624__SBML_DOTeSBML_DOT__peg_._951.
- ADPglucose + glycogen(n-1) <-> ADP + Glycogen in the cytosol. glycogen synthase (ADPGlc) (EC 2.4.1.21), encoded by 1624__SBML_DOTeSBML_DOT__peg_._387.
- Phosphate + Glycogen <-> Glucose-1-phosphate + glycogen(n-1) in the cytosol. 1,4-alpha-glucan-branching enzyme, encoded by 1624__SBML_DOTeSBML_DOT__peg_._388.
- L-Lactate + Menaquinone 8 -> Pyruvate + Menaquinol 8 in the cytosol. L-Lactate dehydrogenase (menaquinone) (EC 1.1.2.3), encoded by 1624__SBML_DOTeSBML_DOT__peg_._1970 or 1624__SBML_DOTeSBML_DOT__peg_._2082 or 1624__SBML_DOTeSBML_DOT__peg_._668.
- Isopentenyldiphosphate + all-trans-Heptaprenyl diphosphate -> PPi + H+ + Farnesylfarnesylgeraniol in the cytosol. rxn12008 (EC 2.5.1.-), no gene assigned.
- S-Adenosyl-homocysteine + H+ + Menaquinone 7 -> S-Adenosyl-L-methionine + 2dmmq7 in the cytosol. S-adenosylmethione:2-demthylmenaquinone methyltransferase (menaquinone 7), no gene assigned.
- S-Adenosyl-L-methionine + 2-Demethylmenaquinone 8 -> S-Adenosyl-homocysteine + H+ + Menaquinone 8 in the cytosol. S-adenosylmethione:2-demethylmenaquinone methyltransferase, no gene assigned.
- NADH + CO2 + PPi + H+ + 2dmmq7 -> NAD + 1-4-Dihydroxy-2-naphthoate + all-trans-Heptaprenyl diphosphate in the cytosol. 1,4-dihydroxy-2-naphthoate octaprenyltransferase, no gene assigned.